fatty acid beta-oxidation VI (peroxisome) in an organism or community that the file does not name
Subsystem of LF82 (PaulineGHG/aucomana), a genome-scale metabolic model of an organism or community that the file does not name. It holds 4 reactions and 8 genes.

1. 2,3,4-saturated fatty acyl-CoA synthetase
   a 2,3,4-saturated fatty acid + CoA + ATP → a 2,3,4-saturated fatty acyl CoA + diphosphate + AMP  (cytosol)
   Genes: (LF82_0615) or (LF82_3120)

2. (3S)-3-hydroxyacyl-CoA hydro-lyase
   a (2E)-2-enoyl-CoA + H2O → a 2,3,4-saturated (3S)-3-hydroxyacyl-CoA  (cytosol)
   Genes: (LF82_0619) or (LF82_0614) or (LF82_709)

3. (S)-3-hydroxyacyl-CoA:NAD+ oxidoreductase
   a 2,3,4-saturated (3S)-3-hydroxyacyl-CoA + NAD+ → NADH + a 2,3,4-saturated 3-oxoacyl-CoA + H+  (cytosol)
   Genes: (LF82_0619) or (LF82_0614)

4. 2-methylacetoacetyl-CoA thiolase [misleading]
   CoA + a 2,3,4-saturated 3-oxoacyl-CoA → a 2,3,4-saturated fatty acyl CoA + acetyl-CoA  (cytosol)
   Genes: (LF82_0613) or (LF82_0618) or (LF82_0186)